One subsystem of L_lactis_310 (DriesClose/Validation-PaRMMoSaHN), a genome-scale metabolic model of an organism or community that the file does not name: 10 reactions and 6 genes.

1. (2R,3S)-3-methylmalate:NAD+ oxidoreductase, EC 1.1.1.85
   NAD + D-erythro-3-Methylmalate -> CO2 + NADH + 2-Oxobutyrate  (cytosol)
   Genes: MAHDIM_03780 or MAHDIM_06870

2. L-Leucine:2-oxoglutarate aminotransferase, EC 2.6.1.42
   2-Oxoglutarate + L-Leucine <-> L-Glutamate + 4MOP  (cytosol)
   Genes: MAHDIM_07335

3. L-Valine:2-oxoglutarate aminotransferase, EC 2.6.1.42
   2-Oxoglutarate + L-Valine <-> L-Glutamate + 3-Methyl-2-oxobutanoate  (cytosol)
   Genes: MAHDIM_07335

4. L-Isoleucine:2-oxoglutarate aminotransferase, EC 2.6.1.42
   2-Oxoglutarate + L-Isoleucine <-> L-Glutamate + 3MOP  (cytosol)
   Genes: MAHDIM_07335

5. acetyl-CoA:3-methyl-2-oxobutanoate C-acetyltransferase (thioester-hydrolysing, carboxymethyl-forming), EC 2.3.3.13, 4.1.3.12
   H2O + Acetyl-CoA + 3-Methyl-2-oxobutanoate -> H+ + CoA + 2-Isopropylmalate  (cytosol)
   Genes: MAHDIM_06865

6. 2-Isopropylmalate hydro-lyase, EC 4.2.1.33
   2-Isopropylmalate <-> H2O + 2-Isopropylmaleate  (cytosol)
   Genes: MAHDIM_06875 and MAHDIM_06880

7. 3-Isopropylmalate hydro-lyase, EC 4.2.1.33
   3-Isopropylmalate <-> H2O + 2-Isopropylmaleate  (cytosol)
   Genes: MAHDIM_06875 and MAHDIM_06880

8. 3-isopropylmalate dehydratase, EC 4.2.1.33
   2-Isopropylmalate <-> 3-Isopropylmalate  (cytosol)
   Genes: MAHDIM_06875 and MAHDIM_06880

9. 3-Isopropylmalate:NAD+ oxidoreductase, EC 1.1.1.85
   NAD + 3-Isopropylmalate <-> H+ + NADH + 2-isopropyl-3-oxosuccinate  (cytosol)
   Genes: MAHDIM_03780 or MAHDIM_06870

10. 3-isopropylmalate dehydrogenase, EC 1.1.1.85
   NAD + 3-Isopropylmalate -> CO2 + NADH + 4MOP  (cytosol)
   Genes: MAHDIM_03780 or MAHDIM_06870

Subsystem: L-leucine biosynthesis